# Metabolic pathways - Camelus ferus (Wild Bactrian camel) (part 1 of 15)
KEGG pathway cfr01100
Organism: Camelus ferus (Wild Bactrian camel) (Eukaryotes > Animals > Mammals > Artiodactyla)
Derived from the reference map by orthology, which does not show that the pathway is active here.
Class: Pathway map

## Fatty acid biosynthesis, elongation (module M00083, complete in this genome)
1. Acetyl-[acyl-carrier protein] + Malonyl-[acyl-carrier protein] <=> Acetoacetyl-[acp]. Acetyl-[acyl-carrier protein] + Malonyl-[acyl-carrier protein] <=> Acetoacetyl-[acp] + CO2 + Acyl-carrier protein (R04355, EC 2.3.1.179, 2.3.1.85). Catalysed by fatty acid synthase, animal type: FASN (102509439); 3-oxoacyl-[acyl-carrier-protein] synthase II: OXSM (102521945).
2. Acetoacetyl-[acp] <=> (3R)-3-Hydroxybutanoyl-[acyl-carrier protein]. (3R)-3-Hydroxybutanoyl-[acyl-carrier protein] + NADP+ <=> Acetoacetyl-[acp] + NADPH + H+ (R04533, EC 2.3.1.85, 1.1.1.-). Catalysed by fatty acid synthase, animal type: FASN; carbonyl reductase 4 / 3-oxoacyl-[acyl-carrier protein] reductase beta subunit: CBR4 (102518024).
3. (3R)-3-Hydroxybutanoyl-[acyl-carrier protein] <=> But-2-enoyl-[acyl-carrier protein]. (3R)-3-Hydroxybutanoyl-[acyl-carrier protein] <=> But-2-enoyl-[acyl-carrier protein] + H2O (R04428, EC 2.3.1.85, 4.2.1.-). Catalysed by fatty acid synthase, animal type: FASN; 3-hydroxyacyl-thioester dehydratase, animal type: HTD2 (116657110).
4. But-2-enoyl-[acyl-carrier protein] <=> Butyryl-[acp]. Butyryl-[acp] + NADP+ <=> But-2-enoyl-[acyl-carrier protein] + NADPH + H+ (R04430, EC 2.3.1.85, 1.3.1.-). Catalysed by fatty acid synthase, animal type: FASN; mitochondrial enoyl-[acyl-carrier protein] reductase / trans-2-enoyl-CoA reductase: MECR (102521194).
5. Butyryl-[acp] + Malonyl-[acyl-carrier protein] <=> 3-Oxohexanoyl-[acp]. Butyryl-[acp] + Malonyl-[acyl-carrier protein] <=> 3-Oxohexanoyl-[acp] + CO2 + Acyl-carrier protein (R04952, EC 2.3.1.179, 2.3.1.85). Catalysed by fatty acid synthase, animal type: FASN; 3-oxoacyl-[acyl-carrier-protein] synthase II: OXSM.
6. 3-Oxohexanoyl-[acp] <=> (3R)-3-Hydroxyhexanoyl-[acyl-carrier protein]. (3R)-3-Hydroxyhexanoyl-[acyl-carrier protein] + NADP+ <=> 3-Oxohexanoyl-[acp] + NADPH + H+ (R04953, EC 2.3.1.85, 1.1.1.-). Catalysed by fatty acid synthase, animal type: FASN; carbonyl reductase 4 / 3-oxoacyl-[acyl-carrier protein] reductase beta subunit: CBR4.
7. (3R)-3-Hydroxyhexanoyl-[acyl-carrier protein] <=> trans-Hex-2-enoyl-[acp]. (3R)-3-Hydroxyhexanoyl-[acyl-carrier protein] <=> trans-Hex-2-enoyl-[acp] + H2O (R04954, EC 2.3.1.85, 4.2.1.-). Catalysed by fatty acid synthase, animal type: FASN; 3-hydroxyacyl-thioester dehydratase, animal type: HTD2.
8. trans-Hex-2-enoyl-[acp] <=> Hexanoyl-[acp]. Hexanoyl-[acp] + NADP+ <=> trans-Hex-2-enoyl-[acp] + NADPH + H+ (R04956, EC 2.3.1.85, 1.3.1.-). Catalysed by fatty acid synthase, animal type: FASN; mitochondrial enoyl-[acyl-carrier protein] reductase / trans-2-enoyl-CoA reductase: MECR.
9. Hexanoyl-[acp] + Malonyl-[acyl-carrier protein] <=> 3-Oxooctanoyl-[acp]. Hexanoyl-[acp] + Malonyl-[acyl-carrier protein] <=> 3-Oxooctanoyl-[acp] + CO2 + Acyl-carrier protein (R04957, EC 2.3.1.179, 2.3.1.85). Catalysed by fatty acid synthase, animal type: FASN; 3-oxoacyl-[acyl-carrier-protein] synthase II: OXSM.
10. 3-Oxooctanoyl-[acp] <=> (3R)-3-Hydroxyoctanoyl-[acyl-carrier protein]. (3R)-3-Hydroxyoctanoyl-[acyl-carrier protein] + NADP+ <=> 3-Oxooctanoyl-[acp] + NADPH + H+ (R04536, EC 2.3.1.85, 1.1.1.-). Catalysed by fatty acid synthase, animal type: FASN; carbonyl reductase 4 / 3-oxoacyl-[acyl-carrier protein] reductase beta subunit: CBR4.
11. (3R)-3-Hydroxyoctanoyl-[acyl-carrier protein] <=> trans-Oct-2-enoyl-[acp]. (3R)-3-Hydroxyoctanoyl-[acyl-carrier protein] <=> trans-Oct-2-enoyl-[acp] + H2O (R04537, EC 2.3.1.85, 4.2.1.-). Catalysed by fatty acid synthase, animal type: FASN; 3-hydroxyacyl-thioester dehydratase, animal type: HTD2.
12. trans-Oct-2-enoyl-[acp] <=> Octanoyl-[acp]. Octanoyl-[acp] + NADP+ <=> trans-Oct-2-enoyl-[acp] + NADPH + H+ (R04959, EC 2.3.1.85, 1.3.1.-). Catalysed by fatty acid synthase, animal type: FASN; mitochondrial enoyl-[acyl-carrier protein] reductase / trans-2-enoyl-CoA reductase: MECR.
13. Octanoyl-[acp] + Malonyl-[acyl-carrier protein] <=> 3-Oxodecanoyl-[acp]. Octanoyl-[acp] + Malonyl-[acyl-carrier protein] <=> 3-Oxodecanoyl-[acp] + CO2 + Acyl-carrier protein (R04960, EC 2.3.1.179, 2.3.1.85). Catalysed by fatty acid synthase, animal type: FASN; 3-oxoacyl-[acyl-carrier-protein] synthase II: OXSM.
14. 3-Oxodecanoyl-[acp] <=> (3R)-3-Hydroxydecanoyl-[acyl-carrier protein]. (3R)-3-Hydroxydecanoyl-[acyl-carrier protein] + NADP+ <=> 3-Oxodecanoyl-[acp] + NADPH (R04534, EC 2.3.1.85, 1.1.1.-). Catalysed by fatty acid synthase, animal type: FASN; carbonyl reductase 4 / 3-oxoacyl-[acyl-carrier protein] reductase beta subunit: CBR4.
15. (3R)-3-Hydroxydecanoyl-[acyl-carrier protein] <=> trans-Dec-2-enoyl-[acp]. (3R)-3-Hydroxydecanoyl-[acyl-carrier protein] <=> trans-Dec-2-enoyl-[acp] + H2O (R04535, EC 2.3.1.85, 4.2.1.-). Catalysed by fatty acid synthase, animal type: FASN; 3-hydroxyacyl-thioester dehydratase, animal type: HTD2.
16. trans-Dec-2-enoyl-[acp] <=> Decanoyl-[acp]. Decanoyl-[acp] + NADP+ <=> trans-Dec-2-enoyl-[acp] + NADPH + H+ (R04962, EC 2.3.1.85, 1.3.1.-). Catalysed by fatty acid synthase, animal type: FASN; mitochondrial enoyl-[acyl-carrier protein] reductase / trans-2-enoyl-CoA reductase: MECR.
17. Decanoyl-[acp] + Malonyl-[acyl-carrier protein] <=> 3-Oxododecanoyl-[acp]. Decanoyl-[acp] + Malonyl-[acyl-carrier protein] <=> 3-Oxododecanoyl-[acp] + CO2 + Acyl-carrier protein (R04963, EC 2.3.1.179, 2.3.1.85). Catalysed by fatty acid synthase, animal type: FASN; 3-oxoacyl-[acyl-carrier-protein] synthase II: OXSM.
18. 3-Oxododecanoyl-[acp] <=> (3R)-3-Hydroxydodecanoyl-[acyl-carrier protein]. (3R)-3-Hydroxydodecanoyl-[acyl-carrier protein] + NADP+ <=> 3-Oxododecanoyl-[acp] + NADPH + H+ (R04964, EC 2.3.1.85, 1.1.1.-). Catalysed by fatty acid synthase, animal type: FASN; carbonyl reductase 4 / 3-oxoacyl-[acyl-carrier protein] reductase beta subunit: CBR4.
19. (3R)-3-Hydroxydodecanoyl-[acyl-carrier protein] <=> trans-Dodec-2-enoyl-[acp]. (3R)-3-Hydroxydodecanoyl-[acyl-carrier protein] <=> trans-Dodec-2-enoyl-[acp] + H2O (R04965, EC 2.3.1.85, 4.2.1.-). Catalysed by fatty acid synthase, animal type: FASN; 3-hydroxyacyl-thioester dehydratase, animal type: HTD2.
20. trans-Dodec-2-enoyl-[acp] <=> Dodecanoyl-[acyl-carrier protein]. Dodecanoyl-[acyl-carrier protein] + NADP+ <=> trans-Dodec-2-enoyl-[acp] + NADPH + H+ (R04725, EC 2.3.1.85, 1.3.1.-). Catalysed by fatty acid synthase, animal type: FASN; mitochondrial enoyl-[acyl-carrier protein] reductase / trans-2-enoyl-CoA reductase: MECR.
21. Dodecanoyl-[acyl-carrier protein] + Malonyl-[acyl-carrier protein] <=> 3-Oxotetradecanoyl-[acp]. Dodecanoyl-[acyl-carrier protein] + Malonyl-[acyl-carrier protein] <=> 3-Oxotetradecanoyl-[acp] + CO2 + Acyl-carrier protein (R04726, EC 2.3.1.179, 2.3.1.85). Catalysed by fatty acid synthase, animal type: FASN; 3-oxoacyl-[acyl-carrier-protein] synthase II: OXSM.
22. 3-Oxotetradecanoyl-[acp] <=> (3R)-3-Hydroxytetradecanoyl-[acyl-carrier protein]. (3R)-3-Hydroxytetradecanoyl-[acyl-carrier protein] + NADP+ <=> 3-Oxotetradecanoyl-[acp] + NADPH + H+ (R04566, EC 2.3.1.85, 1.1.1.-). Catalysed by fatty acid synthase, animal type: FASN; carbonyl reductase 4 / 3-oxoacyl-[acyl-carrier protein] reductase beta subunit: CBR4.
23. (3R)-3-Hydroxytetradecanoyl-[acyl-carrier protein] <=> trans-Tetradec-2-enoyl-[acp]. (3R)-3-Hydroxytetradecanoyl-[acyl-carrier protein] <=> trans-Tetradec-2-enoyl-[acp] + H2O (R04568, EC 2.3.1.85, 4.2.1.-). Catalysed by fatty acid synthase, animal type: FASN; 3-hydroxyacyl-thioester dehydratase, animal type: HTD2.
24. trans-Tetradec-2-enoyl-[acp] <=> Tetradecanoyl-[acp]. Tetradecanoyl-[acp] + NADP+ <=> trans-Tetradec-2-enoyl-[acp] + NADPH + H+ (R04967, EC 2.3.1.85, 1.3.1.-). Catalysed by fatty acid synthase, animal type: FASN; mitochondrial enoyl-[acyl-carrier protein] reductase / trans-2-enoyl-CoA reductase: MECR.
25. Tetradecanoyl-[acp] + Malonyl-[acyl-carrier protein] <=> 3-Oxohexadecanoyl-[acp]. Tetradecanoyl-[acp] + Malonyl-[acyl-carrier protein] <=> 3-Oxohexadecanoyl-[acp] + CO2 + Acyl-carrier protein (R04968, EC 2.3.1.179, 2.3.1.85). Catalysed by fatty acid synthase, animal type: FASN; 3-oxoacyl-[acyl-carrier-protein] synthase II: OXSM.
26. 3-Oxohexadecanoyl-[acp] <=> (3R)-3-Hydroxypalmitoyl-[acyl-carrier protein]. (3R)-3-Hydroxypalmitoyl-[acyl-carrier protein] + NADP+ <=> 3-Oxohexadecanoyl-[acp] + NADPH + H+ (R04543, EC 2.3.1.85, 1.1.1.-). Catalysed by fatty acid synthase, animal type: FASN; carbonyl reductase 4 / 3-oxoacyl-[acyl-carrier protein] reductase beta subunit: CBR4.
27. (3R)-3-Hydroxypalmitoyl-[acyl-carrier protein] <=> trans-Hexadec-2-enoyl-[acp]. (3R)-3-Hydroxypalmitoyl-[acyl-carrier protein] <=> trans-Hexadec-2-enoyl-[acp] + H2O (R04544, EC 2.3.1.85, 4.2.1.-). Catalysed by fatty acid synthase, animal type: FASN; 3-hydroxyacyl-thioester dehydratase, animal type: HTD2.
28. trans-Hexadec-2-enoyl-[acp] <=> Hexadecanoyl-[acp]. Hexadecanoyl-[acp] + NADP+ <=> trans-Hexadec-2-enoyl-[acp] + NADPH + H+ (R04970, EC 2.3.1.85, 1.3.1.-). Catalysed by fatty acid synthase, animal type: FASN; mitochondrial enoyl-[acyl-carrier protein] reductase / trans-2-enoyl-CoA reductase: MECR.

## beta-Oxidation (module M00087, complete in this genome)
1. Palmitoyl-CoA <=> trans-Hexadec-2-enoyl-CoA. Palmitoyl-CoA + FAD <=> trans-Hexadec-2-enoyl-CoA + FADH2 (R01279, EC 1.3.3.6, 1.3.8.7, 1.3.8.8, 1.3.8.9). Catalysed by acyl-CoA oxidase: ACOX1 (102512004), ACOX3 (102515875); acyl-CoA dehydrogenase: ACADM (102503888); long-chain-acyl-CoA dehydrogenase: ACADL (102511378); very long chain acyl-CoA dehydrogenase: ACADVL (102516576).
2. trans-Hexadec-2-enoyl-CoA <=> (S)-3-Hydroxyhexadecanoyl-CoA. (S)-3-Hydroxyhexadecanoyl-CoA <=> trans-Hexadec-2-enoyl-CoA + H2O (R04738, EC 4.2.1.17). Catalysed by enoyl-CoA hydratase: ECHS1 (102513232); enoyl-CoA hydratase / 3-hydroxyacyl-CoA dehydrogenase / 3,2-trans-enoyl-CoA isomerase: EHHADH (102519802); enoyl-CoA hydratase / long-chain 3-hydroxyacyl-CoA dehydrogenase: HADHA (102516648).
3. (S)-3-Hydroxyhexadecanoyl-CoA <=> 3-Oxopalmitoyl-CoA. (S)-3-Hydroxyhexadecanoyl-CoA + NAD+ <=> 3-Oxopalmitoyl-CoA + NADH + H+ (R04737, EC 1.1.1.211, 1.1.1.35). Catalysed by 3-hydroxyacyl-CoA dehydrogenase: HADH (102510383); enoyl-CoA hydratase / 3-hydroxyacyl-CoA dehydrogenase / 3,2-trans-enoyl-CoA isomerase: EHHADH; enoyl-CoA hydratase / long-chain 3-hydroxyacyl-CoA dehydrogenase: HADHA.
4. 3-Oxopalmitoyl-CoA <=> Tetradecanoyl-CoA + Acetyl-CoA. Tetradecanoyl-CoA + Acetyl-CoA <=> CoA + 3-Oxopalmitoyl-CoA (R03991, EC 2.3.1.16). Catalysed by acetyl-CoA acyltransferase 2: ACAA2 (102510739); acetyl-CoA acyltransferase: HADHB (102507636); acetyl-CoA acyltransferase 1: ACAA1 (102506838).
5. Tetradecanoyl-CoA <=> trans-Tetradec-2-enoyl-CoA. Tetradecanoyl-CoA + FAD <=> trans-Tetradec-2-enoyl-CoA + FADH2 (R03990, EC 1.3.3.6, 1.3.8.7, 1.3.8.8, 1.3.8.9). Catalysed by acyl-CoA oxidase: ACOX1, ACOX3; acyl-CoA dehydrogenase: ACADM; long-chain-acyl-CoA dehydrogenase: ACADL; very long chain acyl-CoA dehydrogenase: ACADVL.
6. trans-Tetradec-2-enoyl-CoA <=> (S)-3-Hydroxytetradecanoyl-CoA. (S)-3-Hydroxytetradecanoyl-CoA <=> trans-Tetradec-2-enoyl-CoA + H2O (R04740, EC 4.2.1.17). Catalysed by enoyl-CoA hydratase: ECHS1; enoyl-CoA hydratase / 3-hydroxyacyl-CoA dehydrogenase / 3,2-trans-enoyl-CoA isomerase: EHHADH; enoyl-CoA hydratase / long-chain 3-hydroxyacyl-CoA dehydrogenase: HADHA.
7. (S)-3-Hydroxytetradecanoyl-CoA <=> 3-Oxotetradecanoyl-CoA. (S)-3-Hydroxytetradecanoyl-CoA + NAD+ <=> 3-Oxotetradecanoyl-CoA + NADH (R04739, EC 1.1.1.211, 1.1.1.35). Catalysed by 3-hydroxyacyl-CoA dehydrogenase: HADH; enoyl-CoA hydratase / 3-hydroxyacyl-CoA dehydrogenase / 3,2-trans-enoyl-CoA isomerase: EHHADH; enoyl-CoA hydratase / long-chain 3-hydroxyacyl-CoA dehydrogenase: HADHA.
8. 3-Oxotetradecanoyl-CoA <=> Lauroyl-CoA + Acetyl-CoA. Lauroyl-CoA + Acetyl-CoA <=> CoA + 3-Oxotetradecanoyl-CoA (R03858, EC 2.3.1.16). Catalysed by acetyl-CoA acyltransferase 2: ACAA2; acetyl-CoA acyltransferase: HADHB; acetyl-CoA acyltransferase 1: ACAA1.
9. Lauroyl-CoA <=> 2-trans-Dodecenoyl-CoA. Lauroyl-CoA + FAD <=> 2-trans-Dodecenoyl-CoA + FADH2 (R03857, EC 1.3.3.6, 1.3.8.7, 1.3.8.8). Catalysed by acyl-CoA oxidase: ACOX1, ACOX3; acyl-CoA dehydrogenase: ACADM; long-chain-acyl-CoA dehydrogenase: ACADL.
10. 2-trans-Dodecenoyl-CoA <=> (S)-3-Hydroxydodecanoyl-CoA. (S)-3-Hydroxydodecanoyl-CoA <=> 2-trans-Dodecenoyl-CoA + H2O (R04170, EC 4.2.1.17). Catalysed by enoyl-CoA hydratase: ECHS1; enoyl-CoA hydratase / 3-hydroxyacyl-CoA dehydrogenase / 3,2-trans-enoyl-CoA isomerase: EHHADH; enoyl-CoA hydratase / long-chain 3-hydroxyacyl-CoA dehydrogenase: HADHA.
11. (S)-3-Hydroxydodecanoyl-CoA <=> 3-Oxododecanoyl-CoA. (S)-3-Hydroxydodecanoyl-CoA + NAD+ <=> 3-Oxododecanoyl-CoA + NADH + H+ (R04741, EC 1.1.1.211, 1.1.1.35). Catalysed by 3-hydroxyacyl-CoA dehydrogenase: HADH; enoyl-CoA hydratase / 3-hydroxyacyl-CoA dehydrogenase / 3,2-trans-enoyl-CoA isomerase: EHHADH; enoyl-CoA hydratase / long-chain 3-hydroxyacyl-CoA dehydrogenase: HADHA.
12. 3-Oxododecanoyl-CoA <=> Decanoyl-CoA + Acetyl-CoA. Decanoyl-CoA + Acetyl-CoA <=> CoA + 3-Oxododecanoyl-CoA (R04742, EC 2.3.1.16). Catalysed by acetyl-CoA acyltransferase 2: ACAA2; acetyl-CoA acyltransferase: HADHB; acetyl-CoA acyltransferase 1: ACAA1.
13. Decanoyl-CoA <=> trans-Dec-2-enoyl-CoA. Decanoyl-CoA + FAD <=> trans-Dec-2-enoyl-CoA + FADH2 (R04754, EC 1.3.3.6, 1.3.8.7, 1.3.8.8). Catalysed by acyl-CoA oxidase: ACOX1, ACOX3; acyl-CoA dehydrogenase: ACADM; long-chain-acyl-CoA dehydrogenase: ACADL.
14. trans-Dec-2-enoyl-CoA <=> (S)-Hydroxydecanoyl-CoA. (S)-Hydroxydecanoyl-CoA <=> trans-Dec-2-enoyl-CoA + H2O (R04744, EC 4.2.1.17). Catalysed by enoyl-CoA hydratase: ECHS1; enoyl-CoA hydratase / 3-hydroxyacyl-CoA dehydrogenase / 3,2-trans-enoyl-CoA isomerase: EHHADH; enoyl-CoA hydratase / long-chain 3-hydroxyacyl-CoA dehydrogenase: HADHA.
15. (S)-Hydroxydecanoyl-CoA <=> 3-Oxodecanoyl-CoA. (S)-Hydroxydecanoyl-CoA + NAD+ <=> 3-Oxodecanoyl-CoA + NADH + H+ (R04743, EC 1.1.1.211, 1.1.1.35). Catalysed by 3-hydroxyacyl-CoA dehydrogenase: HADH; enoyl-CoA hydratase / 3-hydroxyacyl-CoA dehydrogenase / 3,2-trans-enoyl-CoA isomerase: EHHADH; enoyl-CoA hydratase / long-chain 3-hydroxyacyl-CoA dehydrogenase: HADHA.
16. 3-Oxodecanoyl-CoA <=> Octanoyl-CoA + Acetyl-CoA. Octanoyl-CoA + Acetyl-CoA <=> CoA + 3-Oxodecanoyl-CoA (R03778, EC 2.3.1.16). Catalysed by acetyl-CoA acyltransferase 2: ACAA2; acetyl-CoA acyltransferase: HADHB; acetyl-CoA acyltransferase 1: ACAA1.
17. Octanoyl-CoA <=> trans-Oct-2-enoyl-CoA. Octanoyl-CoA + FAD <=> trans-Oct-2-enoyl-CoA + FADH2 (R03777, EC 1.3.3.6, 1.3.8.7, 1.3.8.8). Catalysed by acyl-CoA oxidase: ACOX1, ACOX3; acyl-CoA dehydrogenase: ACADM; long-chain-acyl-CoA dehydrogenase: ACADL.
18. trans-Oct-2-enoyl-CoA <=> (S)-3-Hydroxyoctanoyl-CoA. (S)-3-Hydroxyoctanoyl-CoA <=> trans-Oct-2-enoyl-CoA + H2O (R04746, EC 4.2.1.17). Catalysed by enoyl-CoA hydratase: ECHS1; enoyl-CoA hydratase / 3-hydroxyacyl-CoA dehydrogenase / 3,2-trans-enoyl-CoA isomerase: EHHADH; enoyl-CoA hydratase / long-chain 3-hydroxyacyl-CoA dehydrogenase: HADHA.
19. (S)-3-Hydroxyoctanoyl-CoA <=> 3-Oxooctanoyl-CoA. (S)-3-Hydroxyoctanoyl-CoA + NAD+ <=> 3-Oxooctanoyl-CoA + NADH + H+ (R04745, EC 1.1.1.211, 1.1.1.35). Catalysed by 3-hydroxyacyl-CoA dehydrogenase: HADH; enoyl-CoA hydratase / 3-hydroxyacyl-CoA dehydrogenase / 3,2-trans-enoyl-CoA isomerase: EHHADH; enoyl-CoA hydratase / long-chain 3-hydroxyacyl-CoA dehydrogenase: HADHA.
20. 3-Oxooctanoyl-CoA <=> Hexanoyl-CoA + Acetyl-CoA. Hexanoyl-CoA + Acetyl-CoA <=> CoA + 3-Oxooctanoyl-CoA (R04747, EC 2.3.1.16). Catalysed by acetyl-CoA acyltransferase 2: ACAA2; acetyl-CoA acyltransferase: HADHB; acetyl-CoA acyltransferase 1: ACAA1.
21. Hexanoyl-CoA <=> trans-Hex-2-enoyl-CoA. Hexanoyl-CoA + FAD <=> trans-Hex-2-enoyl-CoA + FADH2 (R04751, EC 1.3.3.6, 1.3.8.1, 1.3.8.5, 1.3.8.7, 1.3.8.8). Catalysed by acyl-CoA oxidase: ACOX1, ACOX3; butyryl-CoA dehydrogenase: ACADS (102503720); acyl-CoA dehydrogenase: ACADM; long-chain-acyl-CoA dehydrogenase: ACADL; short-chain 2-methylacyl-CoA dehydrogenase: ACADSB (102517479).
22. trans-Hex-2-enoyl-CoA <=> (S)-Hydroxyhexanoyl-CoA. (S)-Hydroxyhexanoyl-CoA <=> trans-Hex-2-enoyl-CoA + H2O (R04749, EC 4.2.1.17). Catalysed by enoyl-CoA hydratase: ECHS1; enoyl-CoA hydratase / 3-hydroxyacyl-CoA dehydrogenase / 3,2-trans-enoyl-CoA isomerase: EHHADH; enoyl-CoA hydratase / long-chain 3-hydroxyacyl-CoA dehydrogenase: HADHA.
23. (S)-Hydroxyhexanoyl-CoA <=> 3-Oxohexanoyl-CoA. (S)-Hydroxyhexanoyl-CoA + NAD+ <=> 3-Oxohexanoyl-CoA + NADH + H+ (R04748, EC 1.1.1.211, 1.1.1.35). Catalysed by 3-hydroxyacyl-CoA dehydrogenase: HADH; enoyl-CoA hydratase / 3-hydroxyacyl-CoA dehydrogenase / 3,2-trans-enoyl-CoA isomerase: EHHADH; enoyl-CoA hydratase / long-chain 3-hydroxyacyl-CoA dehydrogenase: HADHA.
24. 3-Oxohexanoyl-CoA <=> Butanoyl-CoA + Acetyl-CoA. Acetyl-CoA + Butanoyl-CoA <=> CoA + 3-Oxohexanoyl-CoA (R01177, EC 2.3.1.16, 2.3.1.9). Catalysed by acetyl-CoA C-acetyltransferase: ACAT2 (102510745), ACAT1 (102514417), 102517525; acetyl-CoA acyltransferase 2: ACAA2; acetyl-CoA acyltransferase: HADHB; acetyl-CoA acyltransferase 1: ACAA1.
25. Butanoyl-CoA <=> Crotonoyl-CoA. Butanoyl-CoA + FAD <=> FADH2 + Crotonoyl-CoA (R01175, EC 1.3.3.6, 1.3.8.1, 1.3.8.7). Catalysed by acyl-CoA oxidase: ACOX1, ACOX3; butyryl-CoA dehydrogenase: ACADS; acyl-CoA dehydrogenase: ACADM; short-chain 2-methylacyl-CoA dehydrogenase: ACADSB.
26. Crotonoyl-CoA <=> (S)-3-Hydroxybutanoyl-CoA. (S)-3-Hydroxybutanoyl-CoA <=> Crotonoyl-CoA + H2O (R03026, EC 4.2.1.17). Catalysed by enoyl-CoA hydratase: ECHS1; enoyl-CoA hydratase / 3-hydroxyacyl-CoA dehydrogenase / 3,2-trans-enoyl-CoA isomerase: EHHADH; enoyl-CoA hydratase / long-chain 3-hydroxyacyl-CoA dehydrogenase: HADHA.
27. (S)-3-Hydroxybutanoyl-CoA <=> Acetoacetyl-CoA. (S)-3-Hydroxybutanoyl-CoA + NAD+ <=> Acetoacetyl-CoA + NADH + H+ (R01975, EC 1.1.1.35). Catalysed by 3-hydroxyacyl-CoA dehydrogenase: HADH; enoyl-CoA hydratase / 3-hydroxyacyl-CoA dehydrogenase / 3,2-trans-enoyl-CoA isomerase: EHHADH.
28. Acetoacetyl-CoA <=> Acetyl-CoA. 2 Acetyl-CoA <=> CoA + Acetoacetyl-CoA (R00238, EC 2.3.1.16, 2.3.1.9). Catalysed by acetyl-CoA C-acetyltransferase: ACAT2, ACAT1, 102517525; acetyl-CoA acyltransferase 2: ACAA2; acetyl-CoA acyltransferase: HADHB; acetyl-CoA acyltransferase 1: ACAA1.

## Fatty acid elongation in mitochondria (module M00085, complete in this genome)
1. Acyl-CoA + Acetyl-CoA => 3-Oxoacyl-CoA. Acyl-CoA + Acetyl-CoA <=> CoA + 3-Oxoacyl-CoA (R00391, EC 2.3.1.16). Catalysed by acetyl-CoA acyltransferase 2: ACAA2; acetyl-CoA acyltransferase: HADHB.
2. 3-Oxoacyl-CoA => (3S)-3-Hydroxyacyl-CoA. (3S)-3-Hydroxyacyl-CoA + NAD+ <=> 3-Oxoacyl-CoA + NADH + H+ (R01778, EC 1.1.1.211, 1.1.1.35). Catalysed by 3-hydroxyacyl-CoA dehydrogenase: HADH; enoyl-CoA hydratase / long-chain 3-hydroxyacyl-CoA dehydrogenase: HADHA.
3. (3S)-3-Hydroxyacyl-CoA => trans-2,3-Dehydroacyl-CoA. (3S)-3-Hydroxyacyl-CoA <=> trans-2,3-Dehydroacyl-CoA + H2O (R02685, EC 4.2.1.17). Catalysed by enoyl-CoA hydratase: ECHS1; enoyl-CoA hydratase / long-chain 3-hydroxyacyl-CoA dehydrogenase: HADHA.
4. trans-2,3-Dehydroacyl-CoA => Acyl-CoA. Acyl-CoA + NADP+ <=> trans-2,3-Dehydroacyl-CoA + NADPH + H+ (R07162, EC 1.3.1.38). Catalysed by mitochondrial enoyl-[acyl-carrier protein] reductase / trans-2-enoyl-CoA reductase: MECR.
5. From the substrate of step 1: Butanoyl-CoA + Acetyl-CoA <=> 3-Oxohexanoyl-CoA. Reaction R01177 (ACAT2, ACAT1, 102517525, ACAA2, HADHB, ACAA1), as in step 24 of module M00087.
6. 3-Oxohexanoyl-CoA <=> (S)-Hydroxyhexanoyl-CoA. Reaction R04748 (HADH, EHHADH, HADHA), as in step 23 of module M00087.
7. (S)-Hydroxyhexanoyl-CoA <=> trans-Hex-2-enoyl-CoA. Reaction R04749 (ECHS1, EHHADH, HADHA), as in step 22 of module M00087.
8. trans-Hex-2-enoyl-CoA <=> Hexanoyl-CoA. trans-Hex-2-enoyl-CoA + NADPH + H+ <=> Hexanoyl-CoA + NADP+ (R06985, EC 1.3.1.38). Catalysed by mitochondrial enoyl-[acyl-carrier protein] reductase / trans-2-enoyl-CoA reductase: MECR.
9. Hexanoyl-CoA + Acetyl-CoA <=> 3-Oxooctanoyl-CoA. Reaction R04747 (ACAA2, HADHB, ACAA1), as in step 20 of module M00087.
10. 3-Oxooctanoyl-CoA <=> (S)-3-Hydroxyoctanoyl-CoA. Reaction R04745 (HADH, EHHADH, HADHA), as in step 19 of module M00087.
11. (S)-3-Hydroxyoctanoyl-CoA <=> trans-Oct-2-enoyl-CoA. Reaction R04746 (ECHS1, EHHADH, HADHA), as in step 18 of module M00087.
12. trans-Oct-2-enoyl-CoA <=> Octanoyl-CoA. Octanoyl-CoA + NADP+ <=> trans-Oct-2-enoyl-CoA + NADPH + H+ (R03776, EC 1.3.1.38). Catalysed by mitochondrial enoyl-[acyl-carrier protein] reductase / trans-2-enoyl-CoA reductase: MECR.
13. Octanoyl-CoA + Acetyl-CoA <=> 3-Oxodecanoyl-CoA. Reaction R03778 (ACAA2, HADHB, ACAA1), as in step 16 of module M00087.
14. 3-Oxodecanoyl-CoA <=> (S)-Hydroxydecanoyl-CoA. Reaction R04743 (HADH, EHHADH, HADHA), as in step 15 of module M00087.
15. (S)-Hydroxydecanoyl-CoA <=> trans-Dec-2-enoyl-CoA. Reaction R04744 (ECHS1, EHHADH, HADHA), as in step 14 of module M00087.
16. trans-Dec-2-enoyl-CoA <=> Decanoyl-CoA. Decanoyl-CoA + NADP+ <=> trans-Dec-2-enoyl-CoA + NADPH + H+ (R04753, EC 1.3.1.38). Catalysed by mitochondrial enoyl-[acyl-carrier protein] reductase / trans-2-enoyl-CoA reductase: MECR.
17. Decanoyl-CoA + Acetyl-CoA <=> 3-Oxododecanoyl-CoA. Reaction R04742 (ACAA2, HADHB, ACAA1), as in step 12 of module M00087.
18. 3-Oxododecanoyl-CoA <=> (S)-3-Hydroxydodecanoyl-CoA. Reaction R04741 (HADH, EHHADH, HADHA), as in step 11 of module M00087.
19. (S)-3-Hydroxydodecanoyl-CoA <=> 2-trans-Dodecenoyl-CoA. Reaction R04170 (ECHS1, EHHADH, HADHA), as in step 10 of module M00087.
20. 2-trans-Dodecenoyl-CoA <=> Lauroyl-CoA. Lauroyl-CoA + NADP+ <=> 2-trans-Dodecenoyl-CoA + NADPH + H+ (R03856, EC 1.3.1.38). Catalysed by mitochondrial enoyl-[acyl-carrier protein] reductase / trans-2-enoyl-CoA reductase: MECR.
21. Lauroyl-CoA + Acetyl-CoA <=> 3-Oxotetradecanoyl-CoA. Reaction R03858 (ACAA2, HADHB, ACAA1), as in step 8 of module M00087.
22. 3-Oxotetradecanoyl-CoA <=> (S)-3-Hydroxytetradecanoyl-CoA. Reaction R04739 (HADH, EHHADH, HADHA), as in step 7 of module M00087.
23. (S)-3-Hydroxytetradecanoyl-CoA <=> trans-Tetradec-2-enoyl-CoA. Reaction R04740 (ECHS1, EHHADH, HADHA), as in step 6 of module M00087.
24. trans-Tetradec-2-enoyl-CoA <=> Tetradecanoyl-CoA. Tetradecanoyl-CoA + NADP+ <=> trans-Tetradec-2-enoyl-CoA + NADPH + H+ (R03989, EC 1.3.1.38). Catalysed by mitochondrial enoyl-[acyl-carrier protein] reductase / trans-2-enoyl-CoA reductase: MECR.
25. Tetradecanoyl-CoA + Acetyl-CoA <=> 3-Oxopalmitoyl-CoA. Reaction R03991 (ACAA2, HADHB, ACAA1), as in step 4 of module M00087.
26. 3-Oxopalmitoyl-CoA <=> (S)-3-Hydroxyhexadecanoyl-CoA. Reaction R04737 (HADH, EHHADH, HADHA), as in step 3 of module M00087.
27. (S)-3-Hydroxyhexadecanoyl-CoA <=> trans-Hexadec-2-enoyl-CoA. Reaction R04738 (ECHS1, EHHADH, HADHA), as in step 2 of module M00087.
28. trans-Hexadec-2-enoyl-CoA <=> Palmitoyl-CoA. Palmitoyl-CoA + NADP+ <=> trans-Hexadec-2-enoyl-CoA + NADPH + H+ (R01278, EC 1.3.1.38). Catalysed by mitochondrial enoyl-[acyl-carrier protein] reductase / trans-2-enoyl-CoA reductase: MECR.

## Cholesterol biosynthesis, FPP => cholesterol (module M00101, complete in this genome)
1. trans,trans-Farnesyl diphosphate <=> Presqualene diphosphate. 2 trans,trans-Farnesyl diphosphate <=> Diphosphate + Presqualene diphosphate (R00702, EC 2.5.1.21). Catalysed by farnesyl-diphosphate farnesyltransferase: FDFT1 (102519424).
2. Presqualene diphosphate <=> Squalene. Presqualene diphosphate + NADPH + H+ <=> Diphosphate + Squalene + NADP+ (R02872, EC 2.5.1.21). Catalysed by farnesyl-diphosphate farnesyltransferase: FDFT1.
3. Squalene <=> (S)-2,3-Epoxysqualene. Squalene + Oxygen + [Reduced NADPH---hemoprotein reductase] <=> (S)-2,3-Epoxysqualene + [Oxidized NADPH---hemoprotein reductase] + H2O (R02874, EC 1.14.14.17). Catalysed by squalene monooxygenase: SQLE (102518096).
4. (S)-2,3-Epoxysqualene <=> Lanosterol (R03199, EC 5.4.99.7). Catalysed by lanosterol synthase: LSS (102516637).
5. Lanosterol <=> 4,4-Dimethyl-5alpha-cholesta-8,14,24-trien-3beta-ol. Lanosterol + 3 [Reduced NADPH---hemoprotein reductase] + 3 Oxygen <=> 4,4-Dimethyl-5alpha-cholesta-8,14,24-trien-3beta-ol + Formate + 3 [Oxidized NADPH---hemoprotein reductase] + 4 H2O (R05640, EC 1.14.14.154). Catalysed by sterol 14alpha-demethylase: 102515047.
6. 4,4-Dimethyl-5alpha-cholesta-8,14,24-trien-3beta-ol <=> 14-Demethyllanosterol. 14-Demethyllanosterol + NADP+ <=> 4,4-Dimethyl-5alpha-cholesta-8,14,24-trien-3beta-ol + NADPH + H+ (R05639, EC 1.3.1.70). Catalysed by Delta14-sterol reductase: TM7SF2 (102518423); Delta14-sterol reductase (lamin-B receptor): LBR (102520379).
7. 14-Demethyllanosterol <=> 4alpha-Methylzymosterol-4-carboxylate. 14-Demethyllanosterol + 6 Ferrocytochrome b5 + 3 Oxygen + 6 H+ <=> 4alpha-Methylzymosterol-4-carboxylate + 6 Ferricytochrome b5 + 4 H2O (R07509, EC 1.14.18.9). Catalysed by methylsterol monooxygenase: MSMO1 (102519347).
8. 4alpha-Methylzymosterol-4-carboxylate <=> 3-Keto-4-methylzymosterol. 4alpha-Methylzymosterol-4-carboxylate + NADP+ <=> 3-Keto-4-methylzymosterol + NADPH + H+ + CO2 (R07494, EC 1.1.1.170). Catalysed by sterol-4alpha-carboxylate 3-dehydrogenase (decarboxylating): NSDHL (102516550).
9. 3-Keto-4-methylzymosterol <=> 4alpha-Methylzymosterol. 3-Keto-4-methylzymosterol + NADPH + H+ <=> 4alpha-Methylzymosterol + NADP+ (R07495, EC 1.1.1.270). Catalysed by 17beta-estradiol 17-dehydrogenase / 3beta-hydroxysteroid 3-dehydrogenase: HSD17B7 (102512546).
10. 4alpha-Methylzymosterol <=> 4alpha-Carboxy-5alpha-cholesta-8,24-dien-3beta-ol. 4alpha-Methylzymosterol + 6 Ferrocytochrome b5 + 3 Oxygen + 6 H+ <=> 4alpha-Carboxy-5alpha-cholesta-8,24-dien-3beta-ol + 6 Ferricytochrome b5 + 4 H2O (R12403, EC 1.14.18.9). Catalysed by methylsterol monooxygenase: MSMO1.
11. 4alpha-Carboxy-5alpha-cholesta-8,24-dien-3beta-ol <=> Zymosterone. 4alpha-Carboxy-5alpha-cholesta-8,24-dien-3beta-ol + NADP+ <=> Zymosterone + NADPH + H+ + CO2 (R12404, EC 1.1.1.170). Catalysed by sterol-4alpha-carboxylate 3-dehydrogenase (decarboxylating): NSDHL.
12. Zymosterone <=> Zymosterol. Zymosterone + NADPH + H+ <=> Zymosterol + NADP+ (R12405, EC 1.1.1.270). Catalysed by 17beta-estradiol 17-dehydrogenase / 3beta-hydroxysteroid 3-dehydrogenase: HSD17B7.
13. Zymosterol <=> 5alpha-Cholest-8-en-3beta-ol. Zymosterol + NADPH + H+ <=> 5alpha-Cholest-8-en-3beta-ol + NADP+ (R07498, EC 1.3.1.72). Catalysed by Delta24-sterol reductase: DHCR24 (102514059).
14. 5alpha-Cholest-8-en-3beta-ol <=> Lathosterol. Lathosterol <=> 5alpha-Cholest-8-en-3beta-ol (R03353, EC 5.3.3.5). Catalysed by cholestenol Delta-isomerase: EBP (102519508).
15. Lathosterol <=> 7-Dehydrocholesterol. Lathosterol + 2 Ferrocytochrome b5 + Oxygen + 2 H+ <=> 7-Dehydrocholesterol + 2 Ferricytochrome b5 + 2 H2O (R07215, EC 1.14.19.20). Catalysed by Delta7-sterol 5-desaturase: SC5D (102520592).
16. 7-Dehydrocholesterol <=> Cholesterol. Cholesterol + NAD+ <=> 7-Dehydrocholesterol + NADH + H+ (R01451, EC 1.3.1.21). Catalysed by 7-dehydrocholesterol reductase: DHCR7 (102517817). Alternatively: Cholesterol + NADP+ <=> 7-Dehydrocholesterol + NADPH + H+ (R01456, EC 1.3.1.21). Catalysed by 7-dehydrocholesterol reductase: DHCR7.
